Pathway: Carbon fixation pathways in prokaryotes - Mycoplasmoides pneumoniae M129-B7
KEGG pathway mpb00720
Organism: Mycoplasmoides pneumoniae M129-B7 (Prokaryotes > Bacteria > Mycoplasmatota > Mycoplasmoides)
Genes are placed on KEGG's reference pathway by orthology. The organism may not use every step.
Class: Metabolism > Energy metabolism

Phosphate acetyltransferase-acetate kinase pathway, acetyl-CoA => acetate (module M00579, complete in this genome)
1) Acetyl-CoA <=> Acetyl phosphate. Acetyl-CoA + Orthophosphate <=> CoA + Acetyl phosphate (R00230, EC 2.3.1.8). Catalysed by phosphate acetyltransferase: C985_0435.
2) Acetyl phosphate <=> Acetate. ATP + Acetate <=> ADP + Acetyl phosphate (R00315, EC 2.7.2.1). Catalysed by acetate kinase: C985_0543.

Further reactions
* 10-Formyltetrahydrofolate => 5,10-Methenyltetrahydrofolate. 5,10-Methenyltetrahydrofolate + H2O <=> 10-Formyltetrahydrofolate + H+ (R01655, EC 3.5.4.9). Catalysed by methylenetetrahydrofolate dehydrogenase (NADP+) / methenyltetrahydrofolate cyclohydrolase: C985_0017.
* 5,10-Methenyltetrahydrofolate => 5,10-Methylenetetrahydrofolate. 5,10-Methylenetetrahydrofolate + NADP+ <=> 5,10-Methenyltetrahydrofolate + NADPH (R01220, EC 1.5.1.5). Catalysed by methylenetetrahydrofolate dehydrogenase (NADP+) / methenyltetrahydrofolate cyclohydrolase: C985_0017.

Modules complete in this genome
* Phosphate acetyltransferase-acetate kinase pathway, acetyl-CoA => acetate (M00579)
